Lactobacillus curvatus CRL 705 (Tjmoutinho/Lactobacillus): Streptomycin biosynthesis
Organism: Latilactobacillus curvatus CRL 705
7 reactions and 10 genes.
The model file names no subsystems; reactions are grouped by the subsystem or pathway that their identifiers have in BiGG, VMH, KEGG or MetaCyc, so a group may be only a fragment of its pathway.

reaction | equation | compartment | EC | gene rule | PMID
rxn01675_c: dTTP:alpha-D-glucose-1-phosphate thymidylyltransferase | Glucose-1-phosphate + TTP ⇌ PPi + dTDPglucose | cytosol | 2.7.7.24 | 1074451_._3_._peg_._702 | -
rxn01997_c: dTDPglucose 4,6-hydro-lyase | dTDPglucose → H2O + dTDP-4-oxo-6-deoxy-D-glucose | cytosol | 4.2.1.46 | 1074451_._3_._peg_._699 or 1074451_._3_._peg_._890 or 1074451_._3_._peg_._891 | -
rxn02000_c: dTDP-4-dehydro-6-deoxy-D-glucose 3,5-epimerase | dTDP-4-oxo-6-deoxy-D-glucose ⇌ dTDP-4-oxo-L-rhamnose | cytosol | 5.1.3.13 | 1074451_._3_._peg_._700 | -
rxn02003_c: dTDP-6-deoxy-L-mannose:NADP+ 4-oxidoreductase | NADP + dTDP-rhamnose ⇌ NADPH + H+ + dTDP-4-oxo-L-rhamnose | cytosol | 1.1.1.133 | (1074451_._3_._peg_._1731 or 1074451_._3_._peg_._695) or (1074451_._3_._peg_._1731 or 1074451_._3_._peg_._695) | -
rxn00883_c: 1D-myo-Inositol 3-phosphate phosphohydrolase | H2O + Inositol 3-phosphate → Phosphate + L-Inositol | cytosol | 3.1.3.25 | 1074451_._3_._peg_._1275 | -
rxn01593_c: ATP:streptomycin 6-phosphotransferase | ATP + Streptomycin ⇌ ADP + Streptomycin 6-phosphate | cytosol | 2.7.1.72 | 1074451_._3_._peg_._1827 | -
rxn00216_c: ATP:D-glucose 6-phosphotransferase | ATP + D-Glucose ⇌ ADP + H+ + D-glucose-6-phosphate | cytosol | 2.7.1.1, 2.7.1.2 | 1074451_._3_._peg_._189 | -

Genes: 1074451_._3_._peg_._700, 1074451_._3_._peg_._699, 1074451_._3_._peg_._890, 1074451_._3_._peg_._891, 1074451_._3_._peg_._702, 1074451_._3_._peg_._1275, 1074451_._3_._peg_._1827, 1074451_._3_._peg_._189, 1074451_._3_._peg_._1731, 1074451_._3_._peg_._695